Organism: Bos taurus
Category: Metabolite Pathway / Metabolic
Propagated by homology from SMP0016193

Summary:
A triglyceride (TG, triacylglycerol, TAG, or triacylglyceride) is an ester derived from glycerol and three fatty acids. Triglycerides are the main constituents of body fat in humans and other animals, as well as vegetable fat. They are also present in the blood to enable the bidirectional transference of adipose fat and blood glucose from the liver, and are a major component of human skin oils (Wikipedia). De novo biosynthesis of triglycerides is also known as the phosphatidic acid pathway, and it is mainly associated with the liver and adipose tissue. All membrane-localized enzymes are coloured dark green in the image. First, dihydroxyacetone phosphate (or glycerone phosphate) from glycolysis is used by the cytosolic enzyme glycerol-3-phosphate dehydrogenase [NAD(+)] to synthesize sn-glycerol 3-phosphate. Second, the mitochondrial outer membrane enzyme glycerol-3-phosphate acyltransferase esterifies an acyl-group to the sn-1 position of sn-glycerol 3-phosphate to form 1-acyl-sn-glycerol 3-phosphate (lysophosphatidic acid or LPA). The next three steps are localized to the endoplasmic reticulum membrane. The enzyme 1-acyl-sn-glycerol-3-phosphate acyltransferase converts LPA into phosphatidic acid (1,2-diacyl-sn-glycerol 3-phosphate) by esterifying an acyl-group to the sn-2 position of the glycerol backbone. Next, magnesium-dependent phosphatidate phosphatase catalyzes the conversion of phosphatidic acid into diacylglycerol. Last, the enzyme diacylglycerol O-acyltransferase synthesizes triacylglycerol from diacylglycerol and a fatty acyl-CoA.

Reactions and transport:
1. NADH + Dihydroxyacetone phosphate + Hydrogen Ion => NAD + Glycerol 3-phosphate; catalyst: Glycerol-3-phosphate dehydrogenase [NAD(+)], cytoplasmic (GPD1)
2. Tetradecanoyl-CoA + Glycerol 3-phosphate => Coenzyme A + LPA(14:0/0:0); catalyst: Dihydroxyacetone phosphate acyltransferase (GNPAT)
3. Transport: LPA(14:0/0:0) [Mitochondrial Outer Membrane] => LPA(14:0/0:0) [Endoplasmic Reticulum Membrane]
4. LPA(14:0/0:0) + Tetradecanoyl-CoA => Coenzyme A + PA(14:0/14:0); catalyst: 1-acyl-sn-glycerol-3-phosphate acyltransferase alpha (AGPAT1)
5. PA(14:0/14:0) + Water => DG(14:0/14:0/0:0) + Phosphate; catalyst: Lipin 1 (LPIN1)
6. DG(14:0/14:0/0:0) + Pentadecanoyl-CoA => Coenzyme A + TG(14:0/14:0/15:0); catalyst: Diacylglycerol O-acyltransferase 1 (DGAT1)

Linked pathways:
Glycolysis via Dihydroxyacetone phosphate

Proteins:
Glycerol-3-phosphate dehydrogenase [NAD(+)], cytoplasmic (GPD1, Q5EA88); Dihydroxyacetone phosphate acyltransferase (GNPAT, A4IF87); Lipin 1 (LPIN1, E1BPE8); Diacylglycerol O-acyltransferase 1 (DGAT1, Q8MK44); 1-acyl-sn-glycerol-3-phosphate acyltransferase alpha (AGPAT1, Q95JH2)

Metabolites:
Coenzyme A; DG(14:0/14:0/0:0); Dihydroxyacetone phosphate; Glycerol 3-phosphate; Hydrogen Ion; LPA(14:0/0:0); NAD; NADH; PA(14:0/14:0); Pentadecanoyl-CoA; Phosphate; TG(14:0/14:0/15:0); Tetradecanoyl-CoA; Water

References:
PMID 8944226, PMID 16305752, PMID 11860120, PMID 19393038, PMID 11827942, PMID 12077321

Pathway: De Novo Triacylglycerol Biosynthesis TG(14:0/14:0/15:0) (SMP0072654, PW073670)